fatty acid beta-oxidation I in an organism or community that the file does not name
Subsystem of output_pathwaytools_ec042 (PaulineGHG/aucomana), a genome-scale metabolic model of an organism or community that the file does not name. It holds 7 reactions and 9 genes.

1. 2,3,4-saturated fatty acyl-CoA synthetase
   a 2,3,4-saturated fatty acid + CoA + ATP → a 2,3,4-saturated fatty acyl CoA + diphosphate + AMP  (cytosol)
   Genes: (EC042_1970) or (EC042_2790)

2. probable acyl CoA dehydrogenase
   a 2,3,4-saturated fatty acyl CoA + an oxidized electron-transfer flavoprotein + H+ → a (2E)-2-enoyl-CoA + a reduced electron-transfer flavoprotein  (cytosol)
   Genes: (EC042_4667) or (EC042_1862) or (EC042_0238)

3. fatty oxidation complex subunit alpha [includes: enoyl-CoA hydratase; delta(3)-cis-delta(2)-trans-enoyl-CoA isomerase; 3-hydroxyacyl-CoA dehydrogenase; 3 hydroxybutyryl-CoA epimerase]
   a (3Z)-alk-3-enoyl-CoA ⇌ a (2E)-2-enoyl-CoA  (cytosol)
   Genes: (EC042_2581) or (EC042_4224)

4. fatty oxidation complex subunit alpha [includes: enoyl-CoA hydratase; delta(3)-cis-delta(2)-trans-enoyl-CoA isomerase; 3-hydroxyacyl-CoA dehydrogenase; 3 hydroxybutyryl-CoA epimerase]
   a (2E)-2-enoyl-CoA + H2O → a 2,3,4-saturated (3S)-3-hydroxyacyl-CoA  (cytosol)
   Genes: (EC042_2581) or (EC042_4224)

5. fatty oxidation complex subunit alpha [includes: enoyl-CoA hydratase; delta(3)-cis-delta(2)-trans-enoyl-CoA isomerase; 3-hydroxyacyl-CoA dehydrogenase; 3 hydroxybutyryl-CoA epimerase]
   a 2,3,4-saturated (3S)-3-hydroxyacyl-CoA + NAD+ → NADH + a 2,3,4-saturated 3-oxoacyl-CoA + H+  (cytosol)
   Genes: (EC042_2581) or (EC042_4224)

6. 3-ketoacyl-CoA thiolase (fatty oxidation complex beta subunit)
   CoA + a 2,3,4-saturated 3-oxoacyl-CoA → a 2,3,4-saturated fatty acyl CoA + acetyl-CoA  (cytosol)
   Genes: (EC042_4223) or (EC042_2582)

7. fatty oxidation complex subunit alpha [includes: enoyl-CoA hydratase; delta(3)-cis-delta(2)-trans-enoyl-CoA isomerase; 3-hydroxyacyl-CoA dehydrogenase; 3 hydroxybutyryl-CoA epimerase]
   a 2,3,4-saturated (3R)-3-hydroxyacyl-CoA ⇌ a 2,3,4-saturated (3S)-3-hydroxyacyl-CoA  (cytosol)
   Genes: (EC042_2581) or (EC042_4224)

Genes: EC042_4667, EC042_1862, EC042_0238, EC042_1970, EC042_2790, EC042_2581, EC042_4224, EC042_4223, EC042_2582